BT (cumbof/muODE): reductive glycine pathway of autotrophic CO2 fixation
Organism: an organism or community that the file does not name
10 reactions and 6 genes.

reaction | equation | compartment | EC | gene rule | PMID
rxn00175_c0: Acetate:CoA ligase (AMP-forming) | ATP + CoA + Acetate => H+ + AMP + PPi + Acetyl-CoA | cytosol | 6.2.1.1 | CP092641_1_1648 | -
rxn05938_c0: pyruvate ferredoxin oxidoreductase | CO2 + H+ + Acetyl-CoA + 2 Reducedferredoxin <=> Pyruvate + CoA + 2 Oxidizedferredoxin | cytosol | 1.2.7.1 | - | -
rxn00225_c0: ATP:acetate phosphotransferase | ATP + Acetate <=> ADP + Acetylphosphate | cytosol | 2.7.2.1 | CP092641_1_1580 or CP092641_1_3420 | -
rxn00226_c0: ATP:acetate adenylyltransferase | ATP + Acetate => PPi + Acetyl adenylate | cytosol | 6.2.1.1 | CP092641_1_1648 | -
rxn00176_c0: acetyl adenylate:CoA acetyltransferase | CoA + Acetyl adenylate => H+ + AMP + Acetyl-CoA | cytosol | 6.2.1.1 | CP092641_1_1648 | -
rxn00690_c0: Formate:tetrahydrofolate ligase (ADP-forming) | ATP + Formate + Tetrahydrofolate => ADP + Phosphate + 10-Formyltetrahydrofolate | cytosol | 6.3.4.3 | CP092641_1_3454 | -
rxn01211_c0: 5,10-Methenyltetrahydrofolate 5-hydrolase(decyclizing) | H2O + 5-10-Methenyltetrahydrofolate <=> H+ + 10-Formyltetrahydrofolate | cytosol | 3.5.4.9 | CP092641_1_4344 | -
rxn00908_c0: glycine synthase | NAD + Glycine + Tetrahydrofolate => CO2 + NADH + NH3 + 5-10-Methylenetetrahydrofolate | cytosol | 1.4.4.2 | CP092641_1_3873 | -
rxn00907_c0: 5,10-methylenetetrahydrofolate:NADP+ oxidoreductase | NADP + 5-10-Methylenetetrahydrofolate <=> NADPH + 5-10-Methenyltetrahydrofolate | cytosol | 1.5.1.5 | CP092641_1_4344 | -
rxn00985_c0: ATP:propanoate phosphotransferase | ATP + Propionate <=> ADP + Propionyl phosphate | cytosol | 2.7.2.15, 2.7.2.1 | CP092641_1_1580 or CP092641_1_3420 | -